Lactobacillus gallinarum strain An153 (Tjmoutinho/Lactobacillus): Geraniol degradation
Organism: Lactobacillus gallinarum
3 reactions and 1 gene.
The model file names no subsystems; reactions are grouped by the subsystem or pathway that their identifiers have in BiGG, VMH, KEGG or MetaCyc, so a group may be only a fragment of its pathway.

1. rxn07875, EC 1.2.1.-, 1.2.1.86
   H2O + NAD + Geranial <=> NADH + 2 H+ + Geranic acid  (cytosol)
   Genes: 52242_._5_._peg_._1835

2. rxn07876, EC 1.2.1.-
   H2O + NAD + (R)-(+)-Citronellal <=> NADH + 2 H+ + Citronellate  (cytosol)
   Genes: 52242_._5_._peg_._1835

3. rxn07885, EC 1.2.1.-
   H2O + NAD + (S)-(-)-Citronellal <=> NADH + 2 H+ + Citronellate  (cytosol)
   Genes: 52242_._5_._peg_._1835